Arginine and proline metabolism in Geobacter sulfurreducens PCA
Subsystem of iRM588 (opencobra/m_model_collection), a genome-scale metabolic model of Geobacter sulfurreducens PCA. It holds 18 reactions and 19 genes.
The model file names no subsystems; reactions are grouped by the subsystem or pathway that their identifiers have in BiGG, VMH, KEGG or MetaCyc, so a group may be only a fragment of its pathway.

- acorn + akg <=> glu-L + acg5sa in the cytoplasm. Acetylornithine transaminase (EC 2.6.1.11), encoded by GSU0151.
- pi + acg5sa + nadp <=> nadph + h + acg5p in the cytoplasm. N-acetyl-g-glutamyl-phosphate reductase (EC 1.2.1.38), encoded by GSU2874.
- accoa + glu-L => h + acglu + coa in the cytoplasm. N-acetylglutamate synthase (EC 2.3.1.1), encoded by GSU2061.
- atp + acglu => adp + acg5p in the cytoplasm. Acetylglutamate kinase (EC 2.7.2.8), encoded by GSU0150.
- glu-L + atp => glu5p + adp in the cytoplasm. Glutamate 5-kinase (EC 2.7.2.11), encoded by GSU3212.
- glu5p + h + nadph => pi + glu5sa + nadp in the cytoplasm. Glutamate-5-semialdehyde dehydrogenase (EC 1.2.1.41), encoded by GSU3211.
- glu5sa <=> h2o + 1pyr5c + h in the cytoplasm. L-glutamate 5-semialdehyde dehydratase (spontaneous), no gene assigned.
- 2 h2o + 1pyr5c + nad => glu-L + h + nadh in the cytoplasm. 1-pyrroline-5-carboxylate dehydrogenase (EC 1.2.1.88, 1.5.1.12), encoded by GSU3395.
- 1pyr5c + 2 h + nadph => pro-L + nadp in the cytoplasm. Pyrroline-5-carboxylate reductase (EC 1.5.1.2), encoded by GSU2541.
- atp + cbm => cbp + adp in the cytoplasm. CBMK, encoded by GSU2487.
- cbp + orn-L <=> pi + h + citr-L in the cytoplasm. Ornithine carbamoyltransferase (EC 2.1.3.3), encoded by GSU0152.
- citr-L + asp-L + atp => ppi + argsuc + h + amp in the cytoplasm. Argininosuccinate synthase (EC 6.3.4.5), encoded by GSU0153.
- argsuc <=> fum + arg-L in the cytoplasm. Argininosuccinate lyase (EC 4.3.2.1), encoded by GSU0156.
- h + arg-L => agm + co2 in the cytoplasm. Arginine decarboxylase (EC 4.1.1.19), encoded by GSU2537.
- h2o + 2 atp + gln-L + hco3 => cbp + pi + 2 h + 2 adp + glu-L in the cytoplasm. Carbamoyl-phosphate synthase (glutamine-hydrolysing) (EC 6.3.5.5), encoded by GSU1273 or GSU1276.
- ametam + ptrc => h + spmd + 5mta in the cytoplasm. Spermidine synthase (EC 2.5.1.16), encoded by GSU2502.
- h2o + 5mta => ade + 5mtr in the cytoplasm. Methylthioadenosine nucleosidase (EC 3.2.2.16, 3.2.2.9), encoded by GSU1897 or GSU0453.
- pi + 5mta => ade + 5mdr1p in the cytoplasm. 5  methylthioadenosine phosphorylase (EC 2.4.2.28), encoded by GSU1112.